Cardiolipin Biosynthesis CL(20:2(11Z,14Z)/22:6(4Z,7Z,10Z,13Z,16Z,19Z)/20:4(5Z,8Z,11Z,14Z)/20:2(11Z,14Z)) (SMP0343404)

Organism: Mus musculus
Category: Metabolite Pathway / Metabolic

Summary:
Cardiolipin (CL) is an important component of the inner mitochondrial membrane where it constitutes about 20% of the total lipid composition. It is essential for the optimal function of numerous enzymes that are involved in mitochondrial energy metabolism (Wikipedia). Cardiolipin biosynthesis occurs mainly in the mitochondria, but there also exists an alternative synthesis route for CDP-diacylglycerol that takes place in the endoplasmic reticulum. This second route may supplement this pathway. All membrane-localized enzymes are coloured dark green in the image. First, dihydroxyacetone phosphate (or glycerone phosphate) from glycolysis is used by the cytosolic enzyme glycerol-3-phosphate dehydrogenase [NAD(+)] to synthesize sn-glycerol 3-phosphate. Second, the mitochondrial outer membrane enzyme glycerol-3-phosphate acyltransferase esterifies an acyl-group to the sn-1 position of sn-glycerol 3-phosphate to form 1-acyl-sn-glycerol 3-phosphate (lysophosphatidic acid or LPA). Third, the enzyme 1-acyl-sn-glycerol-3-phosphate acyltransferase converts LPA into phosphatidic acid (PA or 1,2-diacyl-sn-glycerol 3-phosphate) by esterifying an acyl-group to the sn-2 position of the glycerol backbone. PA is then transferred to the inner mitochondrial membrane to continue cardiolipin synthesis. Fourth, magnesium-dependent phosphatidate cytidylyltransferase catalyzes the conversion of PA into CDP-diacylglycerol. Fifth, CDP-diacylglycerol--glycerol-3-phosphate 3-phosphatidyltransferase synthesizes phosphatidylglycerophosphate (PGP). Sixth, phosphatidylglycerophosphatase and protein-tyrosine phosphatase dephosphorylates PGP to form phosphatidylglycerol (PG). Last, cardiolipin synthase catalyzes the synthesis of cardiolipin by transferring a phosphatidyl group from a second CDP-diacylglycerol to PG. It requires a divalent metal cation cofactor.

Reactions among these elements:
1. Dihydroxyacetone phosphate + NADH => Glycerol 3-phosphate + NAD; catalyst: Glycerol-3-phosphate dehydrogenase [NAD(+)], cytoplasmic (Gpd1)
2. Eicosadienoyl-CoA + Glycerol 3-phosphate => Coenzyme A + LysoPA(20:2(11Z,14Z)/0:0); catalyst: Glycerol-3-phosphate acyltransferase (Gpam)
3. LysoPA(20:2(11Z,14Z)/0:0) + Docosahexaenoyl-CoA => Coenzyme A + PA(20:2(11Z,14Z)/22:6(4Z,7Z,10Z,13Z,16Z,19Z)); catalyst: 1-Acyl-sn-glycerol-3-phosphate acyltransferase epsilon

Proteins:
Glycerol-3-phosphate dehydrogenase [NAD(+)], cytoplasmic (Gpd1, P13707); Glycerol-3-phosphate dehydrogenase [NAD(+)], cytoplasmic (Gpd1, Q5DTS5); 1-Acyl-sn-glycerol-3-phosphate acyltransferase epsilon (Agpat5, Q9D1E8); 1-acyl-sn-glycerol-3-phosphate acyltransferase epsilon (Agpat5, Q8CGN6); Phosphatidate cytidylyltransferase 2 (Cds2, Q99L43); Phosphatidate cytidylyltransferase 2 (Cds2, Q6NSU1); CDP-diacylglycerol--glycerol-3-phosphate 3-phosphatidyltransferase, mitochondrial (Pgs1, Q8BHF7); CDP-diacylglycerol--glycerol-3-phosphate 3-phosphatidyltransferase, mitochondrial (Pgs1, Q8R4R7); Phosphatidylglycerophosphatase and protein-tyrosine phosphatase 1 (Ptpmt1, Q66GT5); Phosphatidylglycerophosphatase and protein-tyrosine phosphatase 1 (Ptpmt1, Q9D622); Glycerol-3-phosphate acyltransferase; Cardiolipin synthase

Genes in the diagram:
Gpam, Crls1

Metabolites:
CDP-DG(20:4(5Z,8Z,11Z,14Z)/20:2(11Z,14Z)); Coenzyme A; Cytidine monophosphate; Cytidine triphosphate; Dihydroxyacetone phosphate; Docosahexaenoyl-CoA; Eicosadienoyl-CoA; Glycerol 3-phosphate; Hydrogen Ion; LysoPA(20:2(11Z,14Z)/0:0); NAD; NADH; PA(20:2(11Z,14Z)/22:6(4Z,7Z,10Z,13Z,16Z,19Z)); PG(16:0/16:0); Phosphate; Pyrophosphate; Water

References:
PMID 3027100, PMID 3755721, PMID 3015943, PMID 1721057, PMID 16682971, PMID 16141072